Cardiolipin Biosynthesis CL(18:0/22:6(4Z,7Z,10Z,13Z,16Z,19Z)/22:6(4Z,7Z,10Z,13Z,16Z,19Z)/16:0) (SMP0069863, PW070877)

Organism: Mus musculus
Category: Metabolic

Description
Cardiolipin (CL) is an important component of the inner mitochondrial membrane where it constitutes about 20% of the total lipid composition. It is essential for the optimal function of numerous enzymes that are involved in mitochondrial energy metabolism (Wikipedia). Cardiolipin biosynthesis occurs mainly in the mitochondria, but there also exists an alternative synthesis route for CDP-diacylglycerol that takes place in the endoplasmic reticulum. This second route may supplement this pathway. All membrane-localized enzymes are coloured dark green in the image. First, dihydroxyacetone phosphate (or glycerone phosphate) from glycolysis is used by the cytosolic enzyme glycerol-3-phosphate dehydrogenase [NAD(+)] to synthesize sn-glycerol 3-phosphate. Second, the mitochondrial outer membrane enzyme glycerol-3-phosphate acyltransferase esterifies an acyl-group to the sn-1 position of sn-glycerol 3-phosphate to form 1-acyl-sn-glycerol 3-phosphate (lysophosphatidic acid or LPA). Third, the enzyme 1-acyl-sn-glycerol-3-phosphate acyltransferase converts LPA into phosphatidic acid (PA or 1,2-diacyl-sn-glycerol 3-phosphate) by esterifying an acyl-group to the sn-2 position of the glycerol backbone. PA is then transferred to the inner mitochondrial membrane to continue cardiolipin synthesis. Fourth, magnesium-dependent phosphatidate cytidylyltransferase catalyzes the conversion of PA into CDP-diacylglycerol. Fifth, CDP-diacylglycerol--glycerol-3-phosphate 3-phosphatidyltransferase synthesizes phosphatidylglycerophosphate (PGP). Sixth, phosphatidylglycerophosphatase and protein-tyrosine phosphatase dephosphorylates PGP to form phosphatidylglycerol (PG). Last, cardiolipin synthase catalyzes the synthesis of cardiolipin by transferring a phosphatidyl group from a second CDP-diacylglycerol to PG. It requires a divalent metal cation cofactor.

Reactions
1. NADH + Dihydroxyacetone phosphate + Hydrogen Ion => NAD + Glycerol 3-phosphate; catalysed by Glycerol-3-phosphate dehydrogenase [NAD(+)], cytoplasmic (Gpd1)
2. Stearoyl-CoA + Glycerol 3-phosphate => Coenzyme A + LPA(18:0/0:0); catalysed by Glycerol-3-phosphate acyltransferase 1, mitochondrial (Gpam)
3. Docosahexaenoyl-CoA + LPA(18:0/0:0) => Coenzyme A + PA(18:0/22:6(4Z,7Z,10Z,13Z,16Z,19Z)); catalysed by 1-acyl-sn-glycerol-3-phosphate acyltransferase epsilon (Agpat5)
4. Transport: PA(18:0/22:6(4Z,7Z,10Z,13Z,16Z,19Z)) [Mitochondrial Outer Membrane] => PA(18:0/22:6(4Z,7Z,10Z,13Z,16Z,19Z)) [Mitochondrial Inner Membrane]
5. Cytidine triphosphate + PA(18:0/22:6(4Z,7Z,10Z,13Z,16Z,19Z)) => CDP-DG(18:0/22:6(4Z,7Z,10Z,13Z,16Z,19Z)) + Pyrophosphate; catalysed by Phosphatidate cytidylyltransferase 2 (Cds2); EC 2.7.7.41
6. CDP-DG(18:0/22:6(4Z,7Z,10Z,13Z,16Z,19Z)) + Glycerol 3-phosphate => Cytidine monophosphate + PGP(18:0/22:6(4Z,7Z,10Z,13Z,16Z,19Z)); catalysed by CDP-diacylglycerol--glycerol-3-phosphate 3-phosphatidyltransferase, mitochondrial (Pgs1); EC 2.7.8.5
7. Water + PGP(18:0/22:6(4Z,7Z,10Z,13Z,16Z,19Z)) => PG(18:0/22:6(4Z,7Z,10Z,13Z,16Z,19Z)) + Phosphate; catalysed by Phosphatidylglycerophosphatase and protein-tyrosine phosphatase 1 (Ptpmt1)
8. PG(18:0/22:6(4Z,7Z,10Z,13Z,16Z,19Z)) + CDP-DG(22:6(4Z,7Z,10Z,13Z,16Z,19Z)/16:0) => Cytidine monophosphate + CL(18:0/22:6(4Z,7Z,10Z,13Z,16Z,19Z)/22:6(4Z,7Z,10Z,13Z,16Z,19Z)/16:0); catalysed by Cardiolipin synthase (CMP-forming) (Crls1)

Linked pathways
Glycolysis via Dihydroxyacetone phosphate

Proteins
Glycerol-3-phosphate acyltransferase 1, mitochondrial (Gpam, Q61586); Phosphatidylglycerophosphatase and protein-tyrosine phosphatase 1 (Ptpmt1, Q66GT5); CDP-diacylglycerol--glycerol-3-phosphate 3-phosphatidyltransferase, mitochondrial (Pgs1, Q8BHF7); Phosphatidate cytidylyltransferase 2 (Cds2, Q99L43); 1-acyl-sn-glycerol-3-phosphate acyltransferase epsilon (Agpat5, Q9D1E8); Cardiolipin synthase (CMP-forming) (Crls1, Q80ZM8); Glycerol-3-phosphate dehydrogenase [NAD(+)], cytoplasmic (Gpd1, P13707)

Metabolites
CDP-DG(18:0/22:6(4Z,7Z,10Z,13Z,16Z,19Z)); CDP-DG(22:6(4Z,7Z,10Z,13Z,16Z,19Z)/16:0); CL(18:0/22:6(4Z,7Z,10Z,13Z,16Z,19Z)/22:6(4Z,7Z,10Z,13Z,16Z,19Z)/16:0); Coenzyme A; Cytidine monophosphate; Cytidine triphosphate; Dihydroxyacetone phosphate; Docosahexaenoyl-CoA; Glycerol 3-phosphate; Hydrogen Ion; LPA(18:0/0:0); NAD; NADH; PA(18:0/22:6(4Z,7Z,10Z,13Z,16Z,19Z)); PG(18:0/22:6(4Z,7Z,10Z,13Z,16Z,19Z)); PGP(18:0/22:6(4Z,7Z,10Z,13Z,16Z,19Z)); Phosphate; Pyrophosphate; Stearoyl-CoA; Water